# Nitrogen metabolism - Staphylococcus schleiferi 1360-13
KEGG pathway ssch00910
Organism: Staphylococcus schleiferi 1360-13 (Prokaryotes > Bacteria > Bacilli > Staphylococcus)
Projected from a reference pathway through KEGG orthologs, so not all of it need apply to this organism.
Class: Metabolism > Energy metabolism

## Assimilatory nitrate reduction, nitrate => ammonia (module M00531, partly present)
1) Nitrate <=> Nitrite. Nitrite + Acceptor + H2O <=> Nitrate + Reduced acceptor (R00798, EC 1.7.99.-). Catalysed by nitrate reductase / nitrite oxidoreductase, alpha subunit: narZ (LH95_02230); nitrate reductase / nitrite oxidoreductase, beta subunit: narH (LH95_02235); nitrate reductase gamma subunit: LH95_02245.
2) Nitrite => Ammonia. Ammonia + 3 NAD+ + 2 H2O <=> Nitrite + 3 NADH + 3 H+ (R00787, EC 1.7.1.4). Catalysed by nitrite reductase [NAD(P)H] small subunit: LH95_02220; nitrite reductase [NAD(P)H] large subunit: LH95_02215. Alternatively: Ammonia + 3 NADP+ + 2 H2O <=> Nitrite + 3 NADPH + 3 H+ (R00789, EC 1.7.1.4). Catalysed by nitrite reductase [NAD(P)H] small subunit: LH95_02220; nitrite reductase [NAD(P)H] large subunit: LH95_02215.

## Further reactions
Nitrate => Nitrite. Nitrate + Hydroquinone <=> Nitrite + Quinone + H2O (R09497, EC 1.7.5.1). Catalysed by nitrate reductase / nitrite oxidoreductase, alpha subunit: narZ; nitrate reductase / nitrite oxidoreductase, beta subunit: narH; nitrate reductase gamma subunit: LH95_02245.
Carbamoyl phosphate => Carbamate. ATP + Carbamate <=> ADP + Carbamoyl phosphate (R01395, EC 2.7.2.2). Catalysed by carbamate kinase: LH95_00630, LH95_00420.
Ammonia => L-Glutamine. ATP + L-Glutamate + Ammonia <=> ADP + Orthophosphate + L-Glutamine (R00253, EC 6.3.1.2). Catalysed by glutamine synthetase: LH95_07160.
L-Glutamate <=> Ammonia. L-Glutamate + NAD+ + H2O <=> 2-Oxoglutarate + Ammonia + NADH + H+ (R00243, EC 1.4.1.2). Catalysed by glutamate dehydrogenase: LH95_08965.
L-Glutamate <=> Ammonia. L-Glutamate + NADP+ + H2O <=> 2-Oxoglutarate + Ammonia + NADPH + H+ (R00248, EC 1.4.1.13). Catalysed by glutamate synthase (NADPH) large chain: LH95_10975; glutamate synthase (NADPH) small chain: LH95_10970.
L-Glutamine => L-Glutamate. 2 L-Glutamate + NADP+ <=> L-Glutamine + 2-Oxoglutarate + NADPH + H+ (R00114, EC 1.4.1.13). Catalysed by glutamate synthase (NADPH) large chain: LH95_10975; glutamate synthase (NADPH) small chain: LH95_10970.
CO2 => HCO3-. HCO3- + H+ <=> CO2 + H2O (R10092, EC 4.2.1.1). Catalysed by carbonic anhydrase: LH95_04300.
2-Nitropropane => Nitrite. Ethylnitronate + Oxygen + Reduced FMN <=> Acetaldehyde + Nitrite + FMN + H2O (R00025, EC 1.13.12.16). Catalysed by nitronate monooxygenase: LH95_09150.
Formamide => Ammonia + Formate. Formamide + H2O <=> Formate + Ammonia (R00524, EC 3.5.1.49). Catalysed by formamidase: LH95_08995.
